Tetrahydrobiopterin metabolism in Shigella flexneri CDC 796 83
Subsystem of AGORA2 Shigella flexneri CDC 796 83, a genome-scale metabolic model of Shigella flexneri CDC 796 83, version 2.01. It holds 3 reactions and 2 genes.

reaction | equation | compartment | EC | gene rule | PMID
DHPR: 6, 7-Dihydropteridine Reductase | 6,7-dihydrobiopterin + H+ + NADH => NAD+ + 5,6,7,8-tetrahydrobiopterin | cytosol | 1.5.1.34 | SGF_RS00830 | -
GTPCI: GTP Cyclohydrolase I | GTP + H2O => 7,8-dihydroneopterin 3-triphosphate(4-) + Formate + H+ | cytosol | 3.5.4.16 | 945360.3.3401_1.peg | -
r0398: NADPH:6, 7-Dihydropteridine Oxidoreductase Ec:1.5.1.34 | 6,7-dihydrobiopterin + H+ + NADPH => NADP+ + 5,6,7,8-tetrahydrobiopterin | cytosol | - | SGF_RS00830 | -